Carter_MODEL (jplfaria/play): Glycerophospholipid metabolism
Organism: an organism or community that the file does not name
8 reactions.
The model file names no subsystems; reactions are grouped by the subsystem or pathway that their identifiers have in BiGG, VMH, KEGG or MetaCyc, so a group may be only a fragment of its pathway.

- Aminoethanol <=> Acetaldehyde + NH3 in the c. Ethanolamine ammonia-lyase, no gene assigned.
- Lecithin + H2O <=> 1,2-Diacyl-sn-glycerol + Phosphocholine in the c. Phosphatidylcholine cholinephosphohydrolase, no gene assigned.
- Glycerol-3-phosphate + FAD <=> Glycerone-phosphate + FADH2 in the c. sn-Glycerol-3-phosphate:(acceptor) 2-oxidoreductase, no gene assigned.
- Glycerol-3-phosphate + NAD <=> Glycerone-phosphate + NADH + H+ in the c. sn-Glycerol-3-phosphate:NAD+ 2-oxidoreductase, no gene assigned.
- CTP + 1,2-diacyl-sn-glycerol 3-phosphate <=> PPi + CDP-diacylglycerol in the c. CTP:phosphatidate cytidyltransferase, no gene assigned.
- CDP-diacylglycerol + Glycerol-3-phosphate <=> CMP + Phosphatidylglycerophosphate in the c. CDPdiacylglycerol:sn-glycerol-3-phosphate 3-phosphatidyltransferase, no gene assigned.
- Phosphatidylglycerophosphate + H2O <=> Phosphatidylglycerol + Phosphate in the c. Phosphatidylglycerophosphate phosphohydrolase, no gene assigned.
- ps_BS <=> Phosphatidylethanolamine + CO2 in the c. Phsophatidyl-L-serine carboxy-lyase, no gene assigned.